Exchange/demand reaction in Capnocytophaga ochracea F0287
Subsystem of AGORA2 Capnocytophaga ochracea F0287, a genome-scale metabolic model of Capnocytophaga ochracea F0287, version 2.01. It holds 133 reactions and 108 genes.

1. Demand for ATP, Cytosolic
   ATP + Water → ADP + proton + hydrogenphosphate  (cytosol)

2. DNA replication
   → DNA replication  (cytosol)
   Genes: HMPREF1977_RS03645 and HMPREF1977_RS02385 and unknown genes and (HMPREF1977_RS06000 or WP_034556294.1) and HMPREF1977_RS02725 and (WP_002672259.1 or HMPREF1977_RS03350) and unknown gene and HMPREF1977_RS06540 and (HMPREF1977_RS08505 or WP_002674444.1 or HMPREF1977_RS01290) and HMPREF1977_RS06640 and unknown gene and HMPREF1977_RS03405 and HMPREF1977_RS00615 and (HMPREF1977_RS08805 or WP_002672155.1 or WP_002674608.1 or HMPREF1977_RS03110) and unknown genes and HMPREF1977_RS01705 and HMPREF1977_RS10125 and HMPREF1977_RS03580 and (HMPREF1977_RS00145 or WP_002670868.1) and HMPREF1977_RS06195 and unknown gene

3. Protein biosynthesis
   → Protein biosynthesis  (cytosol)
   Genes: unknown gene and HMPREF1977_RS00710 and HMPREF1977_RS04850 and HMPREF1977_RS09695 and HMPREF1977_RS01275 and HMPREF1977_RS00335 and HMPREF1977_RS09795 and HMPREF1977_RS09720 and HMPREF1977_RS02155 and HMPREF1977_RS09715 and HMPREF1977_RS09735 and unknown gene and HMPREF1977_RS06475 and HMPREF1977_RS09690 and HMPREF1977_RS09780 and HMPREF1977_RS09660 and (WP_002673938.1 or HMPREF1977_RS07110) and HMPREF1977_RS03340 and HMPREF1977_RS08190 and HMPREF1977_RS09670 and HMPREF1977_RS08135 and HMPREF1977_RS09730 and HMPREF1977_RS09710 and HMPREF1977_RS01000 and HMPREF1977_RS06465 and HMPREF1977_RS06470 and HMPREF1977_RS05145 and HMPREF1977_RS00090 and HMPREF1977_RS01385 and WP_002675096.1 and HMPREF1977_RS03940 and HMPREF1977_RS09700 and HMPREF1977_RS01270 and HMPREF1977_RS09640 and HMPREF1977_RS09645 and HMPREF1977_RS08690 and HMPREF1977_RS06210 and HMPREF1977_RS09745 and HMPREF1977_RS00095 and unknown gene and HMPREF1977_RS08875 and HMPREF1977_RS08890 and HMPREF1977_RS10975 and HMPREF1977_RS04725 and HMPREF1977_RS09740 and HMPREF1977_RS00190 and HMPREF1977_RS08140 and HMPREF1977_RS09705 and unknown gene and HMPREF1977_RS09665 and HMPREF1977_RS09750 and HMPREF1977_RS09755 and HMPREF1977_RS08385 and unknown gene and HMPREF1977_RS09785 and HMPREF1977_RS09760 and HMPREF1977_RS03365 and HMPREF1977_RS08130 and HMPREF1977_RS09685 and HMPREF1977_RS05270 and HMPREF1977_RS09680 and (HMPREF1977_RS00215 or WP_002670916.1) and HMPREF1977_RS08335 and HMPREF1977_RS07045 and HMPREF1977_RS05710 and HMPREF1977_RS09775 and HMPREF1977_RS07475 and unknown gene and HMPREF1977_RS09725 and HMPREF1977_RS03935 and unknown gene and HMPREF1977_RS04595 and HMPREF1977_RS08885 and HMPREF1977_RS09650 and HMPREF1977_RS07220 and HMPREF1977_RS09675 and HMPREF1977_RS01280

4. RNA transcription
   → RNA transcription  (cytosol)
   Genes: unknown genes and HMPREF1977_RS03265 and HMPREF1977_RS10260 and (HMPREF1977_RS10500 or WP_002675308.1) and (WP_002673542.1 or HMPREF1977_RS06105) and unknown gene and (HMPREF1977_RS03525 or WP_002672355.1) and HMPREF1977_RS06505 and unknown gene and HMPREF1977_RS06480 and HMPREF1977_RS08115 and HMPREF1977_RS09790

Boundary reactions, cytosol, leaves the system: S-Adenosyl-4-methylthio-2-oxobutanoate; Sodium; Biotin; 5-Deoxyadenosine; KDO(2)-lipid IV(A) with laurate.

Boundary reactions, cytosol, both ways: 4,5-dihydroxy-2,3-pentanedione; Produced biomass; Sulfur.

Boundary reactions, extracellular space, both ways: 1,2-Diacyl-sn-glycerol (dioctadecanoyl, n-C18:0); meso-2,6-Diaminoheptanedioate; 7-Aminoclonazepam; chenodeoxycholate; Tyr-194 of apo-glycogenin protein (primer for glycogen synthesis); Acetate; Adenosine; L-alanyl-L-aspartate; L-alanyl-L-glutamine; L-alanyl-L-glutamate; L-alanylglycine; L-alanyl-L-histidine; L-alanyl-L-leucine; L-alanyl-L-threonine; 7-Amino Nitrozepam; L-arginine; Brivudine; (E)-5-(2-Bromovinyl)Uracil; calcium(2+); Cadmium; L-cysteinylglycine; Chloramphenicol; Cholate; Chloride; Carbon dioxide; Co2+; Cu2+; Cytidine; Clonazepam; 2-deoxyadenosine; deoxycholic acid; Deoxycytidine; Dextran 40, 1,6-alpha-D-Glucan; Gemcitabine; 2,2-Difluorodeoxyuridine; glycochenodeoxycholate; Deoxyguanosine; Deoxyinosine; Deoxyuridine; Fe2+; Fe3+; Folate; D-Fructose; Fumarate; D-Galactose; glycocholate; D-glucose; L-glutamate; Glycine; Glycyl-L-asparagine; Glycyl-L-aspartate; Glycerol; Gly-Cys; Glycyl-L-glutamine; Glycyl-L-glutamate; glycogen, structure 2 (glycogenin-1,6-{7[1,4-Glc], 4[1,4-Glc]}); glycogen, structure 4 (glycogenin-1,6-{2[1,4-Glc], [1,4-Glc]}); glycogen, structure 5 (glycogenin-2[1,4-Glc]); Glycylleucine; Glycyl-L-methionine; Glycylphenylalanine; Glycylproline; Glycyl-L-tyrosine; proton; Water; Hg2+; L-histidine; L-isoleucine; Inosine; Chicory inulin; Isocaproate; Isovalerate, 3-Methylbutanoate; potassium; L-lactate; Lactulose; Lactose; L-leucine; Maltose; L-methionine; L-methionyl-L-alanine; magnesium; Mn2+; Menaquinone 8; Nitrous oxide; Sodium; Nitrosochloramphenicol; Ammonium; NMN; Nitric oxide; Nitrite; Nitrazepam, Benzalin, Neozepam; O2; Ornithine; Lead; Protoheme; hydrogenphosphate; Pimelate; Diphosphate; L-proline; Ubiquinone-8; R406; R788 (Fostamatinib); Raffinose; sulfate; Spermidine; Sorivudine; starch, structure 1 (1,6-{7[1,4-Glc], 4[1,4-Glc]}); starch, structure 2 (1,6-{2[1,4-Glc], [1,4-Glc]}); Succinate; Sucrose; Taurine; taurocholate; taurochenodeoxycholate; Taurodeoxycholic acid; Thiamin; Thymidine; L-tryptophan; tetradecanoate (n-C14:0); Uridine; L-valine; Zinc.